Taurine and hypotaurine metabolism in Natrialba magadii (strain ATCC 43099 / DSM 3394 / NCIMB 2190 / MS3)
Subsystem of Path2Models BMID000000140512, a genome-scale metabolic model of Natrialba magadii (strain ATCC 43099 / DSM 3394 / NCIMB 2190 / MS3). It holds 6 reactions and 12 genes.
The model assigns no subsystems; reactions are grouped by the KEGG pathway of their KEGG reaction, so a group may be only a fragment of its pathway. Arrows are two-way because the pipeline did not curate directions.

- taurine + (5-L-Glutamyl)-peptide <-> a peptide + 5-Glutamyl-taurine in the intracellular. (5-L-glutamyl)-peptide:taurine 5-glutamyltransferase (EC 2.3.2.2), encoded by ggt or ggt.
- H2O + L-alanine zwitterion + NAD(+) <-> H(+) + NADH(2-) + NH4(+) + pyruvate in the intracellular. L-Alanine:NAD+ oxidoreductase (deaminating) (EC 1.4.1.1), encoded by NMAG_RS00100.
- H2O + NAD(+) + L-glutamate <-> H(+) + NADH(2-) + NH4(+) + 2-oxoglutarate in the intracellular. L-glutamate:NAD+ oxidoreductase (deaminating) (EC 1.4.1.2, 1.4.1.3, 1.4.1.4), encoded by gdhB or NMAG_RS11145 or gdhB or gdhB or NMAG_RS02555 or gltB or NMAG_RS15775 or MetaCyc_GJAP_3725_MONOMER.
- 2-oxoglutarate + taurine <-> sulfoacetaldehyde + L-glutamate in the intracellular. taurine:2-oxoglutarate aminotransferase (EC 2.6.1.55), encoded by NMAG_RS12125 or NMAG_RS18085.
- acetyl phosphate(2-) + ADP <-> acetate + ATP in the intracellular. ATP:acetate phosphotransferase (EC 2.7.2.1, 2.7.2.15), encoded by MetaCyc_GJAP_3308_MONOMER.
- CoA + acetyl phosphate(2-) <-> acetyl-CoA(4-) + phosphate in the intracellular. acetyl-CoA:phosphate acetyltransferase (EC 2.3.1.8), encoded by MetaCyc_GJAP_512_MONOMER.